One subsystem of AGORA2 Staphylococcus aureus subsp aureus MSSA476, a genome-scale metabolic model of Staphylococcus aureus subsp aureus MSSA476, version 2.01: 3 reactions and 1 gene.

1. Myo-Inositol 1-Phosphatase, EC 3.1.3.25
   H2O + 1D-myo-inositol 1-phosphate(2-) -> myo-inositol + phosphate  (cytosol)
   Genes: SAS_RS05515

2. Myo-Inositol 3-Phosphatase, EC 3.1.3.25
   H2O + 1D-myo-inositol 3-phosphate(2-) -> myo-inositol + phosphate  (cytosol)
   Genes: SAS_RS05515

3. Myo-Inositol 4-Phosphatase, EC 3.1.3.25
   H2O + 1D-myo-inositol 4-phosphate(2-) -> myo-inositol + phosphate  (cytosol)
   Genes: SAS_RS05515

Subsystem: Inositol phosphate metabolism